Path2Models BMID000000142362: Ubiquinone and other terpenoid-quinone biosynthesis
Organism: Neisseria meningitidis serogroup B / serotype 15 (strain H44/76)
16 reactions and 9 genes.
The model assigns no subsystems; reactions are grouped by the KEGG pathway of their KEGG reaction, so a group may be only a fragment of its pathway. Arrows are two-way because the pipeline did not curate directions.

reaction | equation | compartment | EC | gene rule | PMID
S-adenosyl-L-methionine:3-polyprenylcatechol 1-O-methyltransferase | H(+) + S-adenosyl-L-homocysteine + 2-Polyprenyl-6-methoxyphenol ⇌ S-adenosyl-L-methionine + 2-Polyprenyl-6-hydroxyphenol | intracellular | 2.1.1.222 | NMBH4476_1972 | -
2-polyprenylphenol,NADPH:oxygen oxidoreductase (6-hydroxylating) | H2O + NADP(+) + 2-Polyprenyl-6-hydroxyphenol ⇌ H(+) + dioxygen + 2-Polyprenylphenol + NADPH | intracellular | - | NMBH4476_1631 | -
4-hydroxy-3-polyprenylbenzoate carboxy-lyase | H(+) + 4-Hydroxy-3-polyprenylbenzoate ⇌ CO(2) + 2-Polyprenylphenol | intracellular | 4.1.1.- | NMBH4476_0527 or NMBH4476_1883 | -
3-octaprenyl-4-hydroxybenzoate carboxy-lyase | H(+) + 4-hydroxy-3-octaprenylbenzoate ⇌ CO(2) + 2-octaprenylphenol | intracellular | 4.1.1.- | NMBH4476_0527 or NMBH4476_1883 | -
R04987 | 3-(all-trans-octaprenyl)benzene-1,2-diol + H2O + NADP(+) ⇌ H(+) + 2-octaprenylphenol + dioxygen + NADPH | intracellular | 1.14.13.- | NMBH4476_1631 | -
S-adenosyl-L-methionine:3-(all-trans-octaprenyl)benzene-1,2-diol 2-O-methyltransferase | H(+) + 2-methoxy-6-(all-trans-octaprenyl)phenol + S-adenosyl-L-homocysteine ⇌ S-adenosyl-L-methionine + 3-(all-trans-octaprenyl)benzene-1,2-diol | intracellular | 2.1.1.222, 2.1.1.64 | NMBH4476_1972 | -
R08781 | S-adenosyl-L-homocysteine + Ubiquinone ⇌ S-adenosyl-L-methionine + 2-Polyprenyl-3-methyl-5-hydroxy-6-methoxy-1,4-benzoquinone | intracellular | 2.1.1.114, 2.1.1.64 | NMBH4476_1972 | -
R05614 | H(+) + S-adenosyl-L-homocysteine + Ubiquinone-8 ⇌ S-adenosyl-L-methionine + 5-hydroxy-6-methoxy-3-methyl-2-octaprenyl-1,4-benzoquinone | intracellular | 2.1.1.64 | NMBH4476_1972 | -
R06859 | H(+) + Phylloquinone + S-adenosyl-L-homocysteine ⇌ S-adenosyl-L-methionine + demethylphylloquinone | intracellular | 2.1.1.163 | NMBH4476_1439 | -
S-adenosyl-L-methione:demethylmenaquinone methyltransferase | H(+) + S-adenosyl-L-homocysteine + Menaquinone ⇌ S-adenosyl-L-methionine + 2-Demethylmenaquinone | intracellular | 2.1.1.163 | NMBH4476_1439 | -
R08774 | S-adenosyl-L-homocysteine + 2-Polyprenyl-3-methyl-6-methoxy-1,4-benzoquinone ⇌ S-adenosyl-L-methionine + 2-Polyprenyl-6-methoxy-1,4-benzoquinone | intracellular | 2.1.1.201 | NMBH4476_1439 | -
methyltransferase | H(+) + S-adenosyl-L-homocysteine + 2-Octaprenyl-3-methyl-6-methoxy-1,4-benzoquinone ⇌ S-adenosyl-L-methionine + 6-methoxy-2-octaprenyl-1,4-benzoquinone | intracellular | 2.1.1.163, 2.1.1.201 | NMBH4476_1439 | -
L-tyrosine:2-oxoglutarate aminotransferase | 2-oxoglutarate + L-tyrosine zwitterion ⇌ 3-(4-hydroxyphenyl)pyruvate + L-glutamate | intracellular | 2.6.1.1, 2.6.1.5, 2.6.1.57, 2.6.1.9 | NMBH4476_0648 or NMBH4476_0543 | -
chorismate pyruvate-lyase (4-hydroxybenzoate-forming) | 4-hydroxybenzoate + pyruvate ⇌ chorismate(2-) | intracellular | 4.1.3.40 | NMBH4476_1452 | -
Polyisopentenylpyrolinate:4-hydroxybenzoate nonaprenyltransferase | H(+) + diphosphate(3-) + 4-Hydroxy-3-polyprenylbenzoate ⇌ 4-hydroxybenzoate + all-trans-Polyprenyl diphosphate | intracellular | 2.5.1.-, 2.5.1.39 | NMBH4476_1451 | -
all-trans-octaprenyl-diphosphate:4-hydroxybenzoate 3-octaprenyltransferase | 4-hydroxybenzoate + all-trans-Octaprenyl diphosphate ⇌ diphosphate(3-) + 4-hydroxy-3-octaprenylbenzoate | intracellular | 2.5.1.-, 2.5.1.39 | NMBH4476_1451 | -